Cardiolipin Biosynthesis CL(12:0/i-13:0/a-15:0/a-17:0) (SMP0193315)

Organism: Homo sapiens
Category: Metabolite Pathway / Metabolic

Summary
Cardiolipin (CL) is an important component of the inner mitochondrial membrane where it constitutes about 20% of the total lipid composition. It is essential for the optimal function of numerous enzymes that are involved in mitochondrial energy metabolism (Wikipedia). Cardiolipin biosynthesis occurs mainly in the mitochondria, but there also exists an alternative synthesis route for CDP-diacylglycerol that takes place in the endoplasmic reticulum. This second route may supplement this pathway. All membrane-localized enzymes are coloured dark green in the image. First, dihydroxyacetone phosphate (or glycerone phosphate) from glycolysis is used by the cytosolic enzyme glycerol-3-phosphate dehydrogenase [NAD(+)] to synthesize sn-glycerol 3-phosphate. Second, the mitochondrial outer membrane enzyme glycerol-3-phosphate acyltransferase esterifies an acyl-group to the sn-1 position of sn-glycerol 3-phosphate to form 1-acyl-sn-glycerol 3-phosphate (lysophosphatidic acid or LPA). Third, the enzyme 1-acyl-sn-glycerol-3-phosphate acyltransferase converts LPA into phosphatidic acid (PA or 1,2-diacyl-sn-glycerol 3-phosphate) by esterifying an acyl-group to the sn-2 position of the glycerol backbone. PA is then transferred to the inner mitochondrial membrane to continue cardiolipin synthesis. Fourth, magnesium-dependent phosphatidate cytidylyltransferase catalyzes the conversion of PA into CDP-diacylglycerol. Fifth, CDP-diacylglycerol--glycerol-3-phosphate 3-phosphatidyltransferase synthesizes phosphatidylglycerophosphate (PGP). Sixth, phosphatidylglycerophosphatase and protein-tyrosine phosphatase dephosphorylates PGP to form phosphatidylglycerol (PG). Last, cardiolipin synthase catalyzes the synthesis of cardiolipin by transferring a phosphatidyl group from a second CDP-diacylglycerol to PG. It requires a divalent metal cation cofactor.

Reactions among these elements
1. Dihydroxyacetone phosphate + NADH => Glycerol 3-phosphate + NAD; catalysed by Glycerol-3-phosphate dehydrogenase [NAD(+)], cytoplasmic (GPD1)
2. Lauroyl-CoA + Glycerol 3-phosphate => Coenzyme A + LysoPA(12:0/0:0); catalysed by Glycerol-3-phosphate acyltransferase (GPAM), glycerol-3-phosphate acyltransferase

Proteins
Glycerol-3-phosphate dehydrogenase [NAD(+)], cytoplasmic (GPD1, P21695); 1-Acyl-sn-glycerol-3-phosphate acyltransferase epsilon (AGPAT5, Q9NUQ2); Phosphatidate cytidylyltransferase 2 (CDS2, O95674); CDP-diacylglycerol--glycerol-3-phosphate 3-phosphatidyltransferase, mitochondrial (PGS1, Q32NB8); Phosphatidylglycerophosphatase and protein-tyrosine phosphatase 1 (PTPMT1, Q8WUK0); Cardiolipin synthase (CRLS1, Q9UJA2); Glycerol-3-phosphate acyltransferase

Genes in the diagram
GPAM

Metabolites
CDP-DG(a-15:0/a-17:0); Coenzyme A; Cytidine monophosphate; Cytidine triphosphate; Dihydroxyacetone phosphate; Glycerol 3-phosphate; Hydrogen Ion; Isotridecanoyl-CoA; Lauroyl-CoA; LysoPA(12:0/0:0); NAD; NADH; PG(16:0/16:0); Phosphate; Pyrophosphate; Water

References
PMID 16678169, PMID 21173190, PMID 22409430, PMID 16460752, PMID 24549054, PMID 7772607, PMID 14702039, PMID 17974005